180_genome (pavan-kumar-s/community_modelling): PWY1YI0-6
Organism: an organism or community that the file does not name
4 reactions and 1 gene.

reaction | equation | compartment | EC | gene rule | PMID
Plastoquinol:oxidized-plastocyanin oxidoreductase | Plastoquinol-1 + 2 Oxidized plastocyanin -> 2 H+ + 2 Reduced plastocyanin + Plastoquinone-1 | cytosol | 7.1.1.6, 1.10.9.1 | NODE_1_996061_994772 | -
Plastoquinol:oxidized-plastocyanin oxidoreductase | 2 Oxidized plastocyanin + Plastoquinol-9 -> 2 H+ + 2 Reduced plastocyanin + Plastoquinone A | cytosol | 7.1.1.6, 1.10.9.1 | NODE_1_996061_994772 | -
plastoquinol-plastocyanin reductase | 2 H+ [cytosol] + 2 Oxidized-Plastocyanins [cytosol] + (all-E)-2,3-dimethyl-5-(3,7,11,15,19,23,27,31,35-nonamethyl-2,6,10,14,18,22,26,30,34-hexatricontanonaenyl)-1,4-benzenediol [cytosol] -> 4 H+ [extracellular space] + (all-E)-2,3-dimethyl-5-(3,7,11,15,19,23,27,31,35-nonamethyl-2,6,10,14,18,22,26,30,34-hexatricontanonaenyl)-2,5-cyclohexadiene-1-4-dione [cytosol] + 2 Plastocyanin-Reduced [cytosol] | several | 7.1.1.6, 1.10.9.1 | NODE_1_996061_994772 | -
plastoquinol-plastocyanin reductase | 2 Oxidized-Plastocyanins + plastoquinol A -> 4 H+ + Plastoquinone A + 2 Plastocyanin-Reduced | cytosol | 7.1.1.6, 1.10.9.1 | NODE_1_996061_994772 | -